One subsystem of 2676754.3 (emmamglass/bacterialvaginosis_interactions), a genome-scale metabolic model of Bifidobacteriaceae bacterium NR002: 18 reactions and 16 genes.
The model file names no subsystems; reactions are grouped by the subsystem or pathway that their identifiers have in BiGG, VMH, KEGG or MetaCyc, so a group may be only a fragment of its pathway.
Identifiers like gva:HMPREF0424_0663 are KEGG genes, often of other species, which seem to stand in for this genome's matching genes.

reaction | equation | compartment | EC | gene rule | PMID
3-Mercaptolactate:NAD+ oxidoreductase | 3-Mercaptolactate + NAD <=> Mercaptopyruvate + NADH + H+ | cytosol | 1.1.1.27 | gva:HMPREF0424_0663 | -
CGT | L-Glutamate + Mercaptopyruvate <=> 2-Oxoglutarate + L-Cysteine | cytosol | 2.6.1.1, 2.6.1.3 | gva:HMPREF0424_1220 | -
L-Cysteate:2-oxoglutarate aminotransferase | L-Cysteate + 2-Oxoglutarate <=> 3-Sulfopyruvate + L-Glutamate | cytosol | 2.6.1.1 | gva:HMPREF0424_1220 | -
3-Sulfino-L-Alanine:2-Oxoglutarate Aminotransferase | 3-Sulfinoalanine + 2-Oxoglutarate <=> 3-Sulfinopyruvate + L-Glutamate | cytosol | 2.6.1.1 | gva:HMPREF0424_1220 | -
(R)-2-hydroxyacid:NAD+ oxidoreductase | (2R)-3-Sulfolactate + NAD <=> NADH + H+ + 3-Sulfopyruvate | cytosol | 1.1.1.272, 1.1.1.337 | gva:HMPREF0424_0584 | -
5'-methylthioadenosine nucleosidase | 5-Methylthioadenosine + H2O <=> 5-Methylthio-D-ribose + Adenine | cytosol | 3.2.2.16, 3.2.2.9 | gva:HMPREF0424_0220 | -
S-Adenosyl-L-homocysteine homocysteinylribohydrolase | S-Adenosyl-homocysteine + H2O <=> S-Ribosylhomocysteine + Adenine | cytosol | 3.2.2.9 | gva:HMPREF0424_0220 | -
S-(5-deoxy-D-ribos-5-yl)-L-homocysteine homocysteine-lyase[(4S)-4,5-dihydroxypentan-2,3-dione-forming] | S-Ribosylhomocysteine => N-(3-Oxododecanoyl)homoserine lactone + Homocysteine | cytosol | 4.4.1.21 | gva:HMPREF0424_1054 | -
5-Methyltetrahydropteroyltriglutamate---Homocysteine S-Methyltransferase | Homocysteine + 5-Methyltetrahydropteroyltri-L-glutamate => L-Methionine + Tetrahydropteroyltri-L-glutamate | cytosol | 2.1.1.14 | gva:HMPREF0424_0934 | -
Methionine Adenosyltransferase | H2O + ATP + L-Methionine => Phosphate + PPi + S-Adenosyl-L-methionine + H+ | cytosol | 2.5.1.6 | gva:HMPREF0424_0913 | -
DNA (cytosine-5-)-methyltransferase | DNA cytosine + S-Adenosyl-L-methionine <=> DNA 5-methylcytosine + S-Adenosyl-homocysteine + H+ | cytosol | 2.1.1.37 | ank:AnaeK_3948 | -
5-Methyltetrahydrofolate:L-homocysteine S-methyltransferase | Homocysteine + 5-Methyltetrahydrofolate <=> L-Methionine + Tetrahydrofolate | cytosol | 2.1.1.13 | daa:AKL17_2636 | -
Serine Acetyltransferase | Acetyl-CoA + L-Serine <=> CoA + O-Acetyl-L-serine | cytosol | 2.3.1.30 | mpl:Mpal_1220 or gvg:HMPREF0421_21032 | -
Cysteine Synthase | H2S + O-Acetyl-L-serine => Acetate + L-Cysteine | cytosol | 2.5.1.47, 2.5.1.65 | pfla:Pflav_073950 or gvg:HMPREF0421_21031 | -
L-Serine hydro-lyase (deaminating) | L-Serine <=> Dehydroalanine + H2O | cytosol | 4.3.1.17 | gva:HMPREF0424_0569 | -
Homoserine O-Succinyltransferase | Succinyl-CoA + L-Homoserine => O-Succinyl-L-homoserine + CoA | cytosol | 2.3.1.46 | gva:HMPREF0424_0141 | -
Acetyl-CoA:L-homoserine O-acetyltransferase | Acetyl-CoA + L-Homoserine => CoA + O-Acetyl-L-homoserine | cytosol | 2.3.1.31 | gva:HMPREF0424_0141 | -
O-Acetyl-L-Homoserine:Hydrogen Sulfide S-(3-Amino-3-Carboxypropyl)Transferase | O-Acetyl-L-homoserine + H2S => Acetate + Homocysteine | cytosol | 2.5.1.49, 4.2.99.10 | gva:HMPREF0424_0640 | -

Genes: gva:HMPREF0424_0663, gva:HMPREF0424_0934, pfla:Pflav_073950, gvg:HMPREF0421_21031, gva:HMPREF0424_0220, gva:HMPREF0424_0640, mpl:Mpal_1220, gvg:HMPREF0421_21032, gva:HMPREF0424_1220, gva:HMPREF0424_0569, gva:HMPREF0424_0913, gva:HMPREF0424_0584, gva:HMPREF0424_1054, daa:AKL17_2636, ank:AnaeK_3948, gva:HMPREF0424_0141

Subsystem: Cysteine and methionine metabolism